Pathway: Nitrogen metabolism - Metallosphaera sedula Ron 12/II
KEGG pathway mpru00910
Organism: Metallosphaera sedula Ron 12/II (Prokaryotes > Archaea > Thermoproteota > Metallosphaera)
The steps and any description are KEGG's general ones. This genome's genes are matched to them by orthology.
Class: Metabolism > Energy metabolism

Assimilatory nitrate reduction, nitrate => ammonia (module M00531, complete in this genome)
1. Nitrate => Nitrite. Nitrite + H2O + 2 Oxidized ferredoxin <=> Nitrate + 2 Reduced ferredoxin (R00791, EC 1.7.7.2). Catalysed by ferredoxin-nitrate reductase: DFR88_02140.
2. Nitrite => Ammonia. Ammonia + 2 H2O + 6 Oxidized ferredoxin <=> Nitrite + 6 Reduced ferredoxin + 6 H+ (R00790, EC 1.7.7.1). Catalysed by ferredoxin-nitrite reductase: DFR88_02150.

Further reactions
Ammonia => L-Glutamine. ATP + L-Glutamate + Ammonia <=> ADP + Orthophosphate + L-Glutamine (R00253, EC 6.3.1.2). Catalysed by glutamine synthetase: DFR88_03580, glnA (DFR88_10215).
L-Glutamate <=> Ammonia. L-Glutamate + NAD+ + H2O <=> 2-Oxoglutarate + Ammonia + NADH + H+ (R00243, EC 1.4.1.3). Catalysed by glutamate dehydrogenase (NAD(P)+): DFR88_07785.
L-Glutamate <=> Ammonia. L-Glutamate + NADP+ + H2O <=> 2-Oxoglutarate + Ammonia + NADPH + H+ (R00248, EC 1.4.1.3). Catalysed by glutamate dehydrogenase (NAD(P)+): DFR88_07785.
CO2 => HCO3-. HCO3- + H+ <=> CO2 + H2O (R10092, EC 4.2.1.1). Catalysed by carbonic anhydrase: DFR88_04655; carbonic anhydrase: DFR88_10185.

Other genes on the map
DFR88_02145: MFS transporter [K02575]

Modules complete in this genome
Assimilatory nitrate reduction, nitrate => ammonia (M00531)
